Pathway: Lysine biosynthesis - Cronobacter sakazakii ATCC BAA-894
KEGG pathway esa00300
Organism: Cronobacter sakazakii ATCC BAA-894 (Prokaryotes > Bacteria > Enterobacteria > Cronobacter)
Genes are placed on KEGG's reference pathway by orthology. The organism may not use every step.
Class: Metabolism > Amino acid metabolism

Lysine biosynthesis, succinyl-DAP pathway, aspartate => lysine (module M00016, complete in this genome):
(1) L-Aspartate => 4-Phospho-L-aspartate. ATP + L-Aspartate <=> ADP + 4-Phospho-L-aspartate (R00480, EC 2.7.2.4). Catalysed by aspartate kinase: ESA_00067; bifunctional aspartokinase / homoserine dehydrogenase 1: ESA_03335; bifunctional aspartokinase / homoserine dehydrogenase 2: ESA_03821.
(2) 4-Phospho-L-aspartate => L-Aspartate 4-semialdehyde. L-Aspartate 4-semialdehyde + Orthophosphate + NADP+ <=> 4-Phospho-L-aspartate + NADPH + H+ (R02291, EC 1.2.1.11). Catalysed by aspartate-semialdehyde dehydrogenase: ESA_04308.
(3) L-Aspartate 4-semialdehyde => (2S,4S)-4-Hydroxy-2,3,4,5-tetrahydrodipicolinate. L-Aspartate 4-semialdehyde + Pyruvate <=> (2S,4S)-4-Hydroxy-2,3,4,5-tetrahydrodipicolinate + H2O (R10147, EC 4.3.3.7). Catalysed by 4-hydroxy-tetrahydrodipicolinate synthase: ESA_00771, ESA_pESA3p05488.
(4) (2S,4S)-4-Hydroxy-2,3,4,5-tetrahydrodipicolinate => 2,3,4,5-Tetrahydrodipicolinate. 2,3,4,5-Tetrahydrodipicolinate + NAD+ + H2O <=> (2S,4S)-4-Hydroxy-2,3,4,5-tetrahydrodipicolinate + NADH + H+ (R04198, EC 1.17.1.8). Catalysed by 4-hydroxy-tetrahydrodipicolinate reductase: ESA_03300. Alternatively: 2,3,4,5-Tetrahydrodipicolinate + NADP+ + H2O <=> (2S,4S)-4-Hydroxy-2,3,4,5-tetrahydrodipicolinate + NADPH + H+ (R04199, EC 1.17.1.8). Catalysed by 4-hydroxy-tetrahydrodipicolinate reductase: ESA_03300.
(5) 2,3,4,5-Tetrahydrodipicolinate => N-Succinyl-2-L-amino-6-oxoheptanedioate. Succinyl-CoA + 2,3,4,5-Tetrahydrodipicolinate + H2O <=> CoA + N-Succinyl-2-L-amino-6-oxoheptanedioate (R04365, EC 2.3.1.117). Catalysed by 2,3,4,5-tetrahydropyridine-2,6-dicarboxylate N-succinyltransferase: ESA_03177.
(6) N-Succinyl-2-L-amino-6-oxoheptanedioate <=> N-Succinyl-LL-2,6-diaminoheptanedioate. N-Succinyl-LL-2,6-diaminoheptanedioate + 2-Oxoglutarate <=> N-Succinyl-2-L-amino-6-oxoheptanedioate + L-Glutamate (R04475, EC 2.6.1.17). Catalysed by acetylornithine/N-succinyldiaminopimelate aminotransferase: ESA_04374.
(7) N-Succinyl-LL-2,6-diaminoheptanedioate => LL-2,6-Diaminoheptanedioate. N-Succinyl-LL-2,6-diaminoheptanedioate + H2O <=> Succinate + LL-2,6-Diaminoheptanedioate (R02734, EC 3.5.1.18). Catalysed by succinyl-diaminopimelate desuccinylase: ESA_00778.
(8) LL-2,6-Diaminoheptanedioate <=> meso-2,6-Diaminoheptanedioate (R02735, EC 5.1.1.7). Catalysed by diaminopimelate epimerase: ESA_03749.
(9) meso-2,6-Diaminoheptanedioate => L-Lysine. meso-2,6-Diaminoheptanedioate <=> L-Lysine + CO2 (R00451, EC 4.1.1.20). Catalysed by diaminopimelate decarboxylase: ESA_00463.

Further reactions:
  meso-2,6-Diaminoheptanedioate => UDP-N-acetylmuramoyl-L-alanyl-gamma-D-glutamyl-meso-2,6-diaminopimelate. ATP + UDP-N-acetylmuramoyl-L-alanyl-D-glutamate + meso-2,6-Diaminoheptanedioate <=> ADP + Orthophosphate + UDP-N-acetylmuramoyl-L-alanyl-gamma-D-glutamyl-meso-2,6-diaminopimelate (R02788, EC 6.3.2.13). Catalysed by UDP-N-acetylmuramoyl-L-alanyl-D-glutamate--2,6-diaminopimelate ligase: ESA_03253.
  UDP-N-acetylmuramoyl-L-alanyl-gamma-D-glutamyl-meso-2,6-diaminopimelate => UDP-N-acetylmuramoyl-L-alanyl-D-glutamyl-6-carboxy-L-lysyl-D-alanyl-D-alanine. ATP + UDP-N-acetylmuramoyl-L-alanyl-gamma-D-glutamyl-meso-2,6-diaminopimelate + D-Alanyl-D-alanine <=> ADP + Orthophosphate + UDP-N-acetylmuramoyl-L-alanyl-D-glutamyl-6-carboxy-L-lysyl-D-alanyl-D-alanine (R04617, EC 6.3.2.10). Catalysed by UDP-N-acetylmuramoyl-tripeptide--D-alanyl-D-alanine ligase: ESA_03252.
  L-Homoserine <=> L-Aspartate 4-semialdehyde. L-Homoserine + NAD+ <=> L-Aspartate 4-semialdehyde + NADH + H+ (R01773, EC 1.1.1.3). Catalysed by bifunctional aspartokinase / homoserine dehydrogenase 1: ESA_03335; bifunctional aspartokinase / homoserine dehydrogenase 2: ESA_03821.
  L-Homoserine <=> L-Aspartate 4-semialdehyde. L-Homoserine + NADP+ <=> L-Aspartate 4-semialdehyde + NADPH + H+ (R01775, EC 1.1.1.3). Catalysed by bifunctional aspartokinase / homoserine dehydrogenase 1: ESA_03335; bifunctional aspartokinase / homoserine dehydrogenase 2: ESA_03821.

Modules complete in this genome:
  Lysine biosynthesis, succinyl-DAP pathway, aspartate => lysine (M00016)
